One subsystem of AGORA2 Acinetobacter baumannii ZWS1122, a genome-scale metabolic model of Acinetobacter baumannii ZWS1122, version 2.01: 15 reactions and 7 genes.

1. 8-amino-7-oxononanoate synthase, EC 2.3.1.47
   L-alanine + H+ + Pimeloyl-CoA <=> 8-Amino-7-oxononanoate + CO2 + CoA  (cytosol)
   MetaNetX MNXR733

2. adenosylmethionine-8-amino-7-oxononanoate transaminase, EC 2.6.1.62
   8-Amino-7-oxononanoate + S-Adenosyl-L-methionine <=> S-Adenosyl-4-methylthio-2-oxobutanoate + 7,8-Diaminononanoate  (cytosol)
   Genes: 1223564.3.313.peg
   MetaNetX MNXR700

3. dethiobiotin synthase, EC 6.3.3.3
   ATP + CO2 + 7,8-Diaminononanoate => ADP + Dethiobiotin + 3 H+ + phosphate  (cytosol)
   Genes: 1223564.3.316.peg
   MetaNetX MNXR1455

4. Biotin synthase, EC 2.8.1.6
   S-Adenosyl-L-methionine + Dethiobiotin + Sulfur => Biotin + 5-Deoxyadenosine + H+ + L-methionine  (cytosol)
   Genes: 1223564.3.1769.peg
   MetaNetX MNXR81823

5. biotin-carboxyl-carrier-protein:carbon-dioxide ligase (ADP-forming)
   Holocarboxylase (biotin covalent bound to Lys residue of apoC) + ATP + Bicarbonate => ADP + Carboxybiotin-carboxyl-carrier protein + H+ + phosphate  (cytosol)
   Genes: unknown genes and (B825_RS20260 or B825_RS26670) and (B825_RS26670 or B825_RS20265)

6. Malonyl-CoA methyltransferase BioC, EC 2.1.1.197
   S-Adenosyl-L-methionine + Malonyl-CoA => S-Adenosyl-L-homocysteine + Malonyl-CoA methyl ester  (cytosol)

7. Malonyl-CoA condensation catalyzed by FabH
   H+ + Malonyl-[acyl-carrier protein] + Malonyl-CoA methyl ester => 3-ketoglutaryl-ACP methyl ester + CO2 + CoA  (cytosol)

8. 3-ketoacyl-ACP-reductase (FabG)
   3-ketoglutaryl-ACP methyl ester + H+ + NADPH => 3-hydroxyglutaryl-ACP methyl ester + NADP+  (cytosol)

9. 3-hydroxyacyl-ACP-dehydratase (FabZ)
   3-hydroxyglutaryl-ACP methyl ester => Enoylglutaryl-ACP methyl ester + H2O  (cytosol)

10. Enoyl-ACP-reductase (FabI)
   Enoylglutaryl-ACP methyl ester + H+ + NADPH => Glutaryl-ACP methyl ester + NADP+  (cytosol)

11. Glutaryl-ACP condensation catalyzed by FabB or FabF
   Glutaryl-ACP methyl ester + H+ + Malonyl-[acyl-carrier protein] => 3-ketopimeloyl-ACP methyl ester + acyl carrier protein + CO2  (cytosol)

12. 3-ketoacyl-ACP-reductase (FabG)
   3-ketopimeloyl-ACP methyl ester + H+ + NADPH => 3-hydroxypimeloyl-ACP methyl ester + NADP+  (cytosol)

13. 3-hydroxyacyl-ACP-dehydratase (FabZ)
   3-hydroxypimeloyl-ACP methyl ester => Enoylpimeloyl-ACP methyl ester + H2O  (cytosol)

14. Enoyl-ACP-reductase (FabI)
   Enoylpimeloyl-ACP methyl ester + H+ + NADPH => NADP+ + Pimeloyl-ACP methyl ester  (cytosol)

15. Cleavage of ester from pimeloyl-ACP methyl ester (BioH), EC 3.1.1.85
   H2O + Pimeloyl-ACP methyl ester => H+ + methanol + Pimeloyl-ACP  (cytosol)
   Genes: 1223564.3.312_6.peg

Subsystem: Biotin metabolism